Inorganic Ion Transport and Metabolism in Bartonella tribocorum CIP 105476
Subsystem of KBase model GCF_000196435.1, a genome-scale metabolic model of Bartonella tribocorum CIP 105476. It holds 4 reactions and 7 genes.
The model file names no subsystems; reactions are grouped by the subsystem or pathway that their identifiers have in BiGG, VMH, KEGG or MetaCyc, so a group may be only a fragment of its pathway.

1. phosphate-transporting ATPase (rxn05145_c0), EC 3.6.3.27, 3.A.1.7.-, 7.3.2.1
   H2O [cytosol] + ATP [cytosol] + Phosphate [extracellular space] <-> ADP [cytosol] + 2 Phosphate [cytosol] + H+ [cytosol]
   Genes: BTR_RS01310 and BTR_RS01305 and BTR_RS01320 and BTR_RS01315

2. zinc transport via ABC system (rxn05150_c0), EC 3.A.1.15.-, 7.2.2.s
   H2O [cytosol] + ATP [cytosol] + Zn2+ [extracellular space] -> ADP [cytosol] + Phosphate [cytosol] + Zn2+ [cytosol] + H+ [cytosol]
   Genes: BTR_RS01050 and BTR_RS01040 and BTR_RS01045

3. ATP phosphohydrolase (ferric-ion-transporting) (rxn05195_c0), EC 3.6.3.30, 7.2.2.e
   H2O [cytosol] + ATP [cytosol] + fe3 [extracellular space] -> ADP [cytosol] + Phosphate [cytosol] + H+ [cytosol] + fe3 [cytosol]

4. Hydrogen sulfide oxidation (rxn08688_c0)
   Sulfate + H+ -> 2 O2 + H2S  (cytosol)